P_copri_DSM18205 (cumbof/muODE): bisabolene biosynthesis (engineered)
Organism: an organism or community that the file does not name
4 reactions and 1 gene.

- Isopentenyldiphosphate <=> DMAPP in the cytosol. Isopentenyl-diphosphate delta3-delta2-isomerase (EC 5.3.3.2), no gene assigned.
- Isopentenyldiphosphate + DMAPP <=> PPi + H+ + Geranyldiphosphate in the cytosol. Dimethylallyl-diphosphate:isopentenyl-diphosphate (EC 2.5.1.1), encoded by NZ_GG662007_1_116.
- Isopentenyldiphosphate + Geranyldiphosphate => PPi + H+ + Farnesyldiphosphate in the cytosol. Geranyl-diphosphate:isopentenyl-diphosphate geranyltrans-transferase (EC 2.5.1.10), encoded by NZ_GG662007_1_116.
- Isopentenyl phosphate <=> DMAP in the cytosol. Isopentenyl phosphate isomerase (EC 5.3.3.2), no gene assigned.